SRR9206320.asm1 (Gibbons-Lab/2021_microbiome_course_data): Transport, Inner Membrane (part 2 of 2)
Organism: an organism or community that the file does not name
201 reactions and 78 genes.
The model file names no subsystems; reactions are grouped by the subsystem or pathway that their identifiers have in BiGG, VMH, KEGG or MetaCyc, so a group may be only a fragment of its pathway.

- H+ [periplasm] + Magnesium [periplasm] -> H+ [cytosol] + Magnesium [cytosol]. Magnesium transport in via proton symport (periplasm), encoded by k141_17_16.
- M-Xylene [periplasm] <-> M-Xylene [cytosol]. Passive diffusion, no gene assigned.
- Nitrogen [periplasm] <-> Nitrogen [cytosol]. Nitrogen exchange, diffusion (periplasm), no gene assigned.
- H+ [periplasm] + Ammonium [cytosol] -> H+ [cytosol] + Ammonium [periplasm]. Ammonia transport out via proton antiport, encoded by k141_30_11.
- NMN [periplasm] -> NMN [cytosol]. NMN permease (periplasm), encoded by k141_140_43.
- ATP [cytosol] + H2O [cytosol] + 1,2-didodecanoyl-sn-glycerol 3-phosphate [cytosol] -> ADP [cytosol] + H+ [cytosol] + 1,2-didodecanoyl-sn-glycerol 3-phosphate [periplasm] + Phosphate [cytosol]. Phosphatidate transport via ABC system (n-C12:0, periplasm), encoded by k141_216_56.
- ATP [cytosol] + H2O [cytosol] + 1,2-ditetradecanoyl-sn-glycerol 3-phosphate [cytosol] -> ADP [cytosol] + H+ [cytosol] + 1,2-ditetradecanoyl-sn-glycerol 3-phosphate [periplasm] + Phosphate [cytosol]. Phosphatidate transport via ABC system (n-C14:0, periplasm), encoded by k141_216_56.
- ATP [cytosol] + H2O [cytosol] + 1,2-ditetradec-7-enoyl-sn-glycerol 3-phosphate [cytosol] -> ADP [cytosol] + H+ [cytosol] + 1,2-ditetradec-7-enoyl-sn-glycerol 3-phosphate [periplasm] + Phosphate [cytosol]. Phosphatidate transport via ABC system (n-C14:1, periplasm), encoded by k141_216_56.
- ATP [cytosol] + H2O [cytosol] + 1,2-dihexadecanoyl-sn-glycerol 3-phosphate [cytosol] -> ADP [cytosol] + H+ [cytosol] + 1,2-dihexadecanoyl-sn-glycerol 3-phosphate [periplasm] + Phosphate [cytosol]. Phosphatidate transport via ABC system (n-C16:0, periplasm), encoded by k141_216_56.
- ATP [cytosol] + H2O [cytosol] + 1,2-dihexadec-9-enoyl-sn-glycerol 3-phosphate [cytosol] -> ADP [cytosol] + H+ [cytosol] + 1,2-dihexadec-9-enoyl-sn-glycerol 3-phosphate [periplasm] + Phosphate [cytosol]. Phosphatidate transport via ABC system (n-C16:1, periplasm), encoded by k141_216_56.
- ATP [cytosol] + H2O [cytosol] + 1,2-dioctadecanoyl-sn-glycerol 3-phosphate [cytosol] -> ADP [cytosol] + H+ [cytosol] + 1,2-dioctadecanoyl-sn-glycerol 3-phosphate [periplasm] + Phosphate [cytosol]. Phosphatidate transport via ABC system (n-C18:0, periplasm), encoded by k141_216_56.
- ATP [cytosol] + H2O [cytosol] + 1,2-dioctadec-11-enoyl-sn-glycerol 3-phosphate [cytosol] -> ADP [cytosol] + H+ [cytosol] + 1,2-dioctadec-11-enoyl-sn-glycerol 3-phosphate [periplasm] + Phosphate [cytosol]. Phosphatidate transport via ABC system (n-C18:1, periplasm), encoded by k141_216_56.
- ATP [cytosol] + H2O [cytosol] + Phosphatidylethanolamine (didodecanoyl, n-C12:0) [cytosol] -> ADP [cytosol] + H+ [cytosol] + Phosphatidylethanolamine (didodecanoyl, n-C12:0) [periplasm] + Phosphate [cytosol]. Phosphatidylethanolamine transport via ABC system (n-C12:0, periplasm), encoded by k141_216_56.
- ATP [cytosol] + H2O [cytosol] + Phosphatidylethanolamine (ditetradecanoyl, n-C14:0) [cytosol] -> ADP [cytosol] + H+ [cytosol] + Phosphatidylethanolamine (ditetradecanoyl, n-C14:0) [periplasm] + Phosphate [cytosol]. Phosphatidylethanolamine transport via ABC system (n-C14:0, periplasm), encoded by k141_216_56.
- ATP [cytosol] + H2O [cytosol] + Phosphatidylethanolamine (ditetradec-7-enoyl, n-C14:1) [cytosol] -> ADP [cytosol] + H+ [cytosol] + Phosphatidylethanolamine (ditetradec-7-enoyl, n-C14:1) [periplasm] + Phosphate [cytosol]. Phosphatidylethanolamine transport via ABC system (n-C14:1, periplasm), encoded by k141_216_56.
- ATP [cytosol] + H2O [cytosol] + Phosphatidylethanolamine (dihexadecanoyl, n-C16:0) [cytosol] -> ADP [cytosol] + H+ [cytosol] + Phosphatidylethanolamine (dihexadecanoyl, n-C16:0) [periplasm] + Phosphate [cytosol]. Phosphatidylethanolamine transport via ABC system (n-C16:0, periplasm), encoded by k141_216_56.
- ATP [cytosol] + H2O [cytosol] + Phosphatidylethanolamine (dihexadec-9enoyl, n-C16:1) [cytosol] -> ADP [cytosol] + H+ [cytosol] + Phosphatidylethanolamine (dihexadec-9enoyl, n-C16:1) [periplasm] + Phosphate [cytosol]. Phosphatidylethanolamine transport via ABC system (n-C16:1, periplasm), encoded by k141_216_56.
- ATP [cytosol] + H2O [cytosol] + Phosphatidylethanolamine (dioctadec-11-enoyl, n-C18:1) [cytosol] -> ADP [cytosol] + H+ [cytosol] + Phosphatidylethanolamine (dioctadec-11-enoyl, n-C18:1) [periplasm] + Phosphate [cytosol]. Phosphatidylethanolamine transport via ABC system (n-C18:1, periplasm), encoded by k141_216_56.
- ATP [cytosol] + H2O [cytosol] + Phosphatidylglycerol (didodecanoyl, n-C12:0) [cytosol] -> ADP [cytosol] + H+ [cytosol] + Phosphatidylglycerol (didodecanoyl, n-C12:0) [periplasm] + Phosphate [cytosol]. Phosphatidylglycerol transport via ABC system (n-C12:0, periplasm), encoded by k141_216_56.
- ATP [cytosol] + H2O [cytosol] + Phosphatidylglycerol (ditetradecanoyl, n-C14:0) [cytosol] -> ADP [cytosol] + H+ [cytosol] + Phosphatidylglycerol (ditetradecanoyl, n-C14:0) [periplasm] + Phosphate [cytosol]. Phosphatidylglycerol transport via ABC system (n-C14:0, periplasm), encoded by k141_216_56.
- ATP [cytosol] + H2O [cytosol] + Phosphatidylglycerol (ditetradec-7-enoyl, n-C14:1) [cytosol] -> ADP [cytosol] + H+ [cytosol] + Phosphatidylglycerol (ditetradec-7-enoyl, n-C14:1) [periplasm] + Phosphate [cytosol]. Phosphatidylglycerol transport via ABC system (n-C14:1, periplasm), encoded by k141_216_56.
- ATP [cytosol] + H2O [cytosol] + Phosphatidylglycerol (dihexadecanoyl, n-C16:0) [cytosol] -> ADP [cytosol] + H+ [cytosol] + Phosphatidylglycerol (dihexadecanoyl, n-C16:0) [periplasm] + Phosphate [cytosol]. Phosphatidylglycerol transport via ABC system (n-C16:0, periplasm), encoded by k141_216_56.
- ATP [cytosol] + H2O [cytosol] + Phosphatidylglycerol (dihexadec-9-enoyl, n-C16:1) [cytosol] -> ADP [cytosol] + H+ [cytosol] + Phosphatidylglycerol (dihexadec-9-enoyl, n-C16:1) [periplasm] + Phosphate [cytosol]. Phosphatidylglycerol transport via ABC system (n-C16:1, periplasm), encoded by k141_216_56.
- ATP [cytosol] + H2O [cytosol] + Phosphatidylglycerol (dioctadecanoyl, n-C18:0) [cytosol] -> ADP [cytosol] + H+ [cytosol] + Phosphatidylglycerol (dioctadecanoyl, n-C18:0) [periplasm] + Phosphate [cytosol]. Phosphatidylglycerol transport via ABC system (n-C18:0, periplasm), encoded by k141_216_56.
- ATP [cytosol] + H2O [cytosol] + Phosphatidylglycerol (dioctadec-11-enoyl, n-C18:1) [cytosol] -> ADP [cytosol] + H+ [cytosol] + Phosphatidylglycerol (dioctadec-11-enoyl, n-C18:1) [periplasm] + Phosphate [cytosol]. Phosphatidylglycerol transport via ABC system (n-C18:1, periplasm), encoded by k141_216_56.
- ATP [cytosol] + H2O [cytosol] + Phosphatidylglycerophosphate (didodecanoyl, n-C12:0) [cytosol] -> ADP [cytosol] + H+ [cytosol] + Phosphatidylglycerophosphate (didodecanoyl, n-C12:0) [periplasm] + Phosphate [cytosol]. Phosphatidylglycerophosphate transport via ABC system (n-C12:0, periplasm), encoded by k141_216_56.
- ATP [cytosol] + H2O [cytosol] + Phosphatidylglycerophosphate (ditetradecanoyl, n-C14:0) [cytosol] -> ADP [cytosol] + H+ [cytosol] + Phosphatidylglycerophosphate (ditetradecanoyl, n-C14:0) [periplasm] + Phosphate [cytosol]. Phosphatidylglycerophosphate transport via ABC system (n-C14:0, periplasm), encoded by k141_216_56.
- ATP [cytosol] + H2O [cytosol] + Phosphatidylglycerophosphate (ditetradec-7-enoyl, n-C14:1) [cytosol] -> ADP [cytosol] + H+ [cytosol] + Phosphatidylglycerophosphate (ditetradec-7-enoyl, n-C14:1) [periplasm] + Phosphate [cytosol]. Phosphatidylglycerophosphate transport via ABC system (n-C14:1, periplasm), encoded by k141_216_56.
- ATP [cytosol] + H2O [cytosol] + Phosphatidylglycerophosphate (dihexadecanoyl, n-C16:0) [cytosol] -> ADP [cytosol] + H+ [cytosol] + Phosphatidylglycerophosphate (dihexadecanoyl, n-C16:0) [periplasm] + Phosphate [cytosol]. Phosphatidylglycerophosphate transport via ABC system (n-C16:0, periplasm), encoded by k141_216_56.
- ATP [cytosol] + H2O [cytosol] + Phosphatidylglycerophosphate (dihexadec-9-enoyl, n-C16:1) [cytosol] -> ADP [cytosol] + H+ [cytosol] + Phosphatidylglycerophosphate (dihexadec-9-enoyl, n-C16:1) [periplasm] + Phosphate [cytosol]. Phosphatidylglycerophosphate transport via ABC system (n-C16:1, periplasm), encoded by k141_216_56.
- ATP [cytosol] + H2O [cytosol] + Phosphatidylglycerophosphate (dioctadecanoyl, n-C18:0) [cytosol] -> ADP [cytosol] + H+ [cytosol] + Phosphatidylglycerophosphate (dioctadecanoyl, n-C18:0) [periplasm] + Phosphate [cytosol]. Phosphatidylglycerophosphate transport via ABC system (n-C18:0, periplasm), encoded by k141_216_56.
- ATP [cytosol] + H2O [cytosol] + Phosphatidylglycerophosphate (dioctadec-11-enoyl, n-C18:1) [cytosol] -> ADP [cytosol] + H+ [cytosol] + Phosphatidylglycerophosphate (dioctadec-11-enoyl, n-C18:1) [periplasm] + Phosphate [cytosol]. Phosphatidylglycerophosphate transport via ABC system (n-C18:1, periplasm), encoded by k141_216_56.
- 3 Sodium [periplasm] + Phosphate [periplasm] -> 3 Sodium [cytosol] + Phosphate [cytosol]. Phosphate transport in via three Na+ symporter (periplasm), encoded by k141_134_15.
- H2O [cytosol] + Diphosphate [cytosol] -> H+ [periplasm] + 2 Phosphate [cytosol]. Inorganic diphosphatase (one proton translocation) (periplasm) (EC 3.6.1.1), encoded by k141_177_19.
- Reduced pyrroloquinoline-quinone [cytosol] <-> Reduced pyrroloquinoline-quinone [periplasm]. Pyrrolo quinoline quinone transport inner membrane, no gene assigned.
- Pyrroloquinoline-quinone [cytosol] <-> Pyrroloquinoline-quinone [periplasm]. Pyrrolo quinoline quinone transport inner membrane, no gene assigned.
- ATP [cytosol] + H2O [cytosol] + L-Prolinylglycine [periplasm] -> ADP [cytosol] + H+ [cytosol] + Phosphate [cytosol] + L-Prolinylglycine [cytosol]. L-Prolinylglycine (Pro-Gly) transport via ABC system (periplasm), no gene assigned.
- ATP [cytosol] + H2O [cytosol] + L-Proline [periplasm] -> ADP [cytosol] + H+ [cytosol] + Phosphate [cytosol] + L-Proline [cytosol]. L-proline transport via ABC system (periplasm), encoded by k141_130_12 or k141_187_78 or k141_211_32 or (k141_211_31 and k141_211_32).
- ATP [cytosol] + H2O [cytosol] + Putrescine [periplasm] -> ADP [cytosol] + H+ [cytosol] + Phosphate [cytosol] + Putrescine [cytosol]. Putrescine transport via ABC system (periplasm) (EC 3.6.3.31), encoded by k141_21_11 or k141_21_13 or (k141_175_16 and k141_21_13) or (k141_21_11 and k141_21_12) or (k141_21_11 and k141_21_13) or (k141_177_12 and k141_21_12 and k141_21_13) or (k141_21_11 and k141_21_12 and k141_21_13).
- P-methyltoluene [periplasm] -> P-methyltoluene [cytosol]. P methyltoluene passive diffusion, no gene assigned.
- 3 Hydroxy 5 phenylpentanoic acic [periplasm] <-> 3 Hydroxy 5 phenylpentanoic acic [cytosol]. R 3 Hydroxyphenyl acid transport diffusion C50   periplasm, no gene assigned.
- 3 Hydroxy 6 phenylhexanoic acid [periplasm] <-> 3 Hydroxy 6 phenylhexanoic acid [cytosol]. R 3 Hydroxyphenyl acid transport diffusion C60   periplasm, no gene assigned.
- 3 Hydroxy 7 phenylheptanoic acid [periplasm] <-> 3 Hydroxy 7 phenylheptanoic acid [cytosol]. R 3 Hydroxyphenyl acid transport diffusion C70   periplasm, no gene assigned.
- 3 Hydroxy 8 phenyloctanoic acid [periplasm] <-> 3 Hydroxy 8 phenyloctanoic acid [cytosol]. R 3 Hydroxyphenyl acid transport diffusion C80   periplasm, no gene assigned.
- ATP [cytosol] + H2O [cytosol] + D-Ribose [periplasm] -> ADP [cytosol] + H+ [cytosol] + Phosphate [cytosol] + D-Ribose [cytosol]. D-ribose transport via ABC system (periplasm) (EC 3.6.3.17), encoded by k141_108_26 or k141_21_40.
- H+ [periplasm] + L-Rhamnose [periplasm] -> H+ [cytosol] + L-Rhamnose [cytosol]. L-rhamnose transport via proton symport (periplasm), encoded by k141_187_24.
- ATP [cytosol] + H2O [cytosol] + Salmochelin-S4 [cytosol] -> ADP [cytosol] + H+ [cytosol] + Phosphate [cytosol] + Salmochelin-S4 [periplasm]. Salmochelin S4 transport via ABC system periplasm, encoded by k141_216_56.
- ATP [cytosol] + H2O [cytosol] + Sulfite [periplasm] -> ADP [cytosol] + H+ [cytosol] + Phosphate [cytosol] + Sulfite [cytosol]. Sulfite transport via ABC system (periplasm), encoded by k141_8_8.
- Sodium [periplasm] + Sulfate [periplasm] -> Sodium [cytosol] + Sulfate [cytosol]. Sulfate transport via sodium symport, encoded by k141_164_20.
- ATP [cytosol] + H2O [cytosol] + Spermidine [periplasm] -> ADP [cytosol] + H+ [cytosol] + Phosphate [cytosol] + Spermidine [cytosol]. Spermidine transport via ABC system (periplasm) (EC 3.6.3.31), encoded by k141_21_11 or (k141_21_11 and k141_21_12) or (k141_21_11 and k141_21_12 and k141_21_13).
- Phosphoenolpyruvate [cytosol] + Sucrose [periplasm] -> Pyruvate [cytosol] + Sucrose 6-phosphate [cytosol]. Sucrose transport via PEP:Pyr  (periplasm), encoded by k141_161_25.
- 3 H+ [periplasm] + D-tartrate [periplasm] -> 3 H+ [cytosol] + D-tartrate [cytosol]. D-tartrate transport via proton symport (3 H) (periplasm), encoded by k141_192_13.
- H+ [periplasm] + Thymidine [periplasm] -> H+ [cytosol] + Thymidine [cytosol]. Thymidine transport in via proton symport (periplasm), encoded by k141_136_12.
- ATP [cytosol] + H2O [cytosol] + L-Threonine [periplasm] -> ADP [cytosol] + H+ [cytosol] + Phosphate [cytosol] + L-Threonine [cytosol]. L-threonine transport via ABC system (periplasm), encoded by k141_8_10 or (k141_21_40 and k141_8_10).
- 2 4 6 Trinitrotoluene [periplasm] -> 2 4 6 Trinitrotoluene [cytosol]. Trinitrotoluene transport via diffusion  periplasm to cytosol  irreversible, no gene assigned.
- Toluene [periplasm] -> Toluene [cytosol]. Toluene transport via diffusion, no gene assigned.
- Phosphoenolpyruvate [cytosol] + Trehalose [periplasm] -> Pyruvate [cytosol] + Alpha,alpha'-Trehalose 6-phosphate [cytosol]. Trehalose transport via PEP:Pyr PTS (periplasm) (EC 2.7.1.69), encoded by k141_161_25.
- H+ [periplasm] + Tetracycline [periplasm] -> H+ [cytosol] + Tetracycline [cytosol]. Tetracycline transport, no gene assigned.
- 2 H+ [periplasm] + Urea [periplasm] -> 2 H+ [cytosol] + Urea [cytosol]. Urea reversible transport via proton symport  2 H, encoded by k141_130_15.
- Urea [periplasm] <-> Urea [cytosol]. Urea transport via facilitate diffusion (periplasm), no gene assigned.
- H+ [periplasm] + Uridine [periplasm] -> H+ [cytosol] + Uridine [cytosol]. Uridine transport in via proton symport (periplasm), encoded by k141_136_12.
- ATP [cytosol] + H2O [cytosol] + L-Valine [periplasm] -> ADP [cytosol] + H+ [cytosol] + Phosphate [cytosol] + L-Valine [cytosol]. L-valine transport via ABC system (periplasm), encoded by k141_187_78 or k141_8_10 or (k141_130_12 and k141_8_10) or (k141_21_40 and k141_8_10).
- H+ [periplasm] + Xanthosine [periplasm] -> H+ [cytosol] + Xanthosine [cytosol]. Xanthosine transport via proton symport (periplasm), encoded by k141_136_12.
- H+ [periplasm] + D-Xylose [periplasm] -> H+ [cytosol] + D-Xylose [cytosol]. D-xylose transport in via proton symport (periplasm), encoded by k141_118_4 or k141_134_37 or k141_195_66.
- 4-Hydroxybenzoate [cytosol] + H+ [periplasm] -> 4-Hydroxybenzoate [periplasm] + H+ [cytosol]. 4-hydroxybenzoate transport out via antiporter, encoded by k141_221_60.
- 4-Hydroxybenzoate [periplasm] + H+ [periplasm] -> 4-Hydroxybenzoate [cytosol] + H+ [cytosol]. UHBZ1t LPAREN pp RPAREN, no gene assigned.
- ATP [cytosol] + H2O [cytosol] + (2R,4S)-2-methyl-2,3,3,4-tetrahydroxytetrahydrofuran [periplasm] -> ADP [cytosol] + H+ [cytosol] + (2R,4S)-2-methyl-2,3,3,4-tetrahydroxytetrahydrofuran [cytosol] + Phosphate [cytosol]. Autoinducer-2 ABC transporter, encoded by k141_21_40.
- (2R,4S)-2-methyl-2,3,3,4-tetrahydroxytetrahydrofuran [cytosol] -> (2R,4S)-2-methyl-2,3,3,4-tetrahydroxytetrahydrofuran [periplasm]. Quorum signal AI-2 exporter, no gene assigned.
- Arsenate [periplasm] + H+ [periplasm] -> Arsenate [cytosol] + H+ [cytosol]. Arsenate reversible transport via symport (periplasm), encoded by k141_171_164.
- Arsenate [cytosol] + Sodium [periplasm] -> Arsenate [periplasm] + Sodium [cytosol]. Arsenate transporter via sodium antiport (periplasm), no gene assigned.
- Cadmium [cytosol] + H+ [periplasm] + Potassium [periplasm] -> Cadmium [periplasm] + H+ [cytosol] + Potassium [cytosol]. Cadmium (Cd+2) transport out via proton antiport (periplasm), encoded by k141_21_20 or (k141_21_20 and k141_21_21).
- Potassium [cytosol] + Ammonium [periplasm] -> Potassium [periplasm] + Ammonium [cytosol]. Ammonium transport out via K+ antiport (periplasm), encoded by k141_16_6.
- Co2+ [cytosol] + H+ [periplasm] + Potassium [periplasm] -> Co2+ [periplasm] + H+ [cytosol] + Potassium [cytosol]. Cobalt transport out via proton antiporter (periplasm), encoded by k141_21_20 or (k141_21_20 and k141_21_21).
- Fe2+ [cytosol] + H+ [periplasm] + Potassium [periplasm] -> Fe2+ [periplasm] + H+ [cytosol] + Potassium [cytosol]. Iron(II) transport out via antiport (periplasm), encoded by k141_21_20 or (k141_21_20 and k141_21_21).
- Fe2+ [periplasm] + GTP [cytosol] + H2O [cytosol] -> Fe2+ [cytosol] + GDP [cytosol] + H+ [cytosol] + Phosphate [cytosol]. Iron (II) transport via ABC system (GTP) (periplasm), encoded by k141_124_6.
- ATP [cytosol] + H2O [cytosol] + Potassium [periplasm] -> ADP [cytosol] + H+ [periplasm] + Potassium [cytosol] + Phosphate [cytosol]. H+/K+ gastric/non-gastric P-ATPase and ABC ATPase (periplasm) (EC 3.6.3.10, 3.6.3.12), encoded by k141_140_12 and k141_140_13 and k141_140_14.
- H+ [periplasm] + Potassium [periplasm] + Nickel [cytosol] -> H+ [cytosol] + Potassium [cytosol] + Nickel [periplasm]. Nickel transport out via antiport (periplasm), encoded by k141_21_20 or (k141_21_20 and k141_21_21).
- H+ [periplasm] + Potassium [periplasm] + Zinc [cytosol] -> H+ [cytosol] + Potassium [cytosol] + Zinc [periplasm]. Zinc transport out via antiport (periplasm), encoded by k141_21_20 or (k141_21_20 and k141_21_21).
- ATP [cytosol] + D-Carnitine [periplasm] + H2O [cytosol] -> ADP [cytosol] + D-Carnitine [cytosol] + H+ [cytosol] + Phosphate [cytosol]. D-carnitine transport via ABC system (periplasm), encoded by k141_211_31 and k141_211_32.
- D-Carnitine [cytosol] + L-Carnitine [periplasm] -> D-Carnitine [periplasm] + L-Carnitine [cytosol]. L-carnitine/D-carnitine antiporter (periplasm), no gene assigned.
- ATP [cytosol] + Chromate [periplasm] + H2O [cytosol] -> ADP [cytosol] + Chromate [cytosol] + H+ [cytosol] + Phosphate [cytosol]. Chromate transport via ABC system (periplasm), encoded by k141_8_8.
- Chromate [cytosol] + H+ [periplasm] -> Chromate [periplasm] + H+ [cytosol]. Chromate transport out via proton antiport (cytoplasm to periplasm), encoded by k141_211_19 and k141_33_18.
- ATP [cytosol] + L-Cysteine [cytosol] + H2O [cytosol] -> ADP [cytosol] + L-Cysteine [periplasm] + H+ [cytosol] + Phosphate [cytosol]. L-cysteine export via ABC system (cytoplasm to periplasm) (EC 3.6.3.21), encoded by k141_10_5 or k141_216_56 or k141_42_11 or (k141_10_5 and k141_5_11).
- ATP [cytosol] + L-Cysteine [periplasm] + H2O [cytosol] -> ADP [cytosol] + L-Cysteine [cytosol] + H+ [cytosol] + Phosphate [cytosol]. L-cysteine uptake via ABC system (periplasm) (EC 3.6.3.21), encoded by k141_84_68.
- ATP [cytosol] + Glycine betaine [periplasm] + H2O [cytosol] -> ADP [cytosol] + Glycine betaine [cytosol] + H+ [cytosol] + Phosphate [cytosol]. Glycine betaine transport via ABC system (periplasm), encoded by k141_211_32 or (k141_211_31 and k141_211_32) or (k141_211_30 and k141_211_31 and k141_211_32).
- Glycine betaine [cytosol] + H+ [periplasm] -> Glycine betaine [periplasm] + H+ [cytosol]. Glycine betaine transport via proton antiport (periplasm), no gene assigned.
- ATP [cytosol] + H2O [cytosol] + L-Lysine [periplasm] -> ADP [cytosol] + H+ [cytosol] + L-Lysine [cytosol] + Phosphate [cytosol]. L-lysine transport via ABC system (periplasm) (EC 3.6.3.21), encoded by k141_187_78 and k141_244_1.
- H+ [periplasm] + L-Lysine [cytosol] -> H+ [cytosol] + L-Lysine [periplasm]. L-lysine transport out via proton antiport (cytoplasm to periplasm), encoded by k141_156_38.
- Manganese [cytosol] -> Manganese [periplasm]. Manganese transport in via permease (no H+), encoded by k141_221_99.
- H+ [periplasm] + Manganese [periplasm] -> H+ [cytosol] + Manganese [cytosol]. Manganese (Mn+2) transport in via proton symport (periplasm), encoded by k141_214_5 or k141_40_99.
- ATP [cytosol] + H2O [cytosol] + Protoheme [periplasm] -> ADP [cytosol] + H+ [cytosol] + Protoheme [cytosol] + Phosphate [cytosol]. Protoheme transport via ABC system  periplasm to cytosol, encoded by k141_144_28 and k141_45_38.
- ATP [cytosol] + H2O [cytosol] + Protoheme [cytosol] -> ADP [cytosol] + H+ [cytosol] + Protoheme [periplasm] + Phosphate [cytosol]. Protoheme transport via ABC system (periplasm) (EC 3.6.3.41), encoded by k141_95_7.